Path2Models BMID000000141190: Riboflavin metabolism
Organism: Methanococcus maripaludis (strain C7 / ATCC BAA-1331)
14 reactions and 21 genes.
The model assigns no subsystems; reactions are grouped by the KEGG pathway of their KEGG reaction, so a group may be only a fragment of its pathway. Arrows are two-way because the pipeline did not curate directions.

- H(+) + CDP + flavin mononucleotide <-> riboflavin + CTP(3-) in the intracellular. CTP:riboflavin 5'-phosphotransferase (EC 2.7.1.161), encoded by MmarC7_1183 or MetaCyc_GHHL_1222_MONOMER.
- H(+) + riboflavin + 5-amino-6-(D-ribitylamino)uracil <-> H(+) + 2 6,7-dimethyl-8-(1-D-ribityl)lumazine in the intracellular. 6,7-Dimethyl-8-(1-D-ribityl)lumazine:6,7-dimethyl-8-(1-D-ribityl)lumazine 2,3-butanediyltransferase (EC 2.5.1.9), encoded by MmarC7_1180 or MetaCyc_GHHL_1219_MONOMER.
- H(+) + 6,7-dimethyl-8-(1-D-ribityl)lumazine + 2 H2O + phosphate <-> H(+) + 1-deoxy-L-glycero-tetrulose 4-phosphate + 5-amino-6-(D-ribitylamino)uracil in the intracellular. 5-amino-6-(D-ribitylamino)uracil butanedionetransferase (EC 2.5.1.78, 2.5.1.9), encoded by MmarC7_1047 or MetaCyc_GHHL_1076_MONOMER.
- 5-amino-6-(D-ribitylamino)uracil + phosphate <-> 5-amino-6-(5-phospho-D-ribitylamino)uracil + H2O in the intracellular. R07280 (EC 3.1.3.-), no gene assigned.
- H(+) + 5-amino-6-(5-phospho-D-ribosylamino)uracil + NADPH <-> 5-amino-6-(5-phospho-D-ribitylamino)uracil + NADP(+) in the intracellular. 5-amino-6-(5-phosphoribitylamino)uracil:NADP+ 1'-oxidoreductase (EC 1.1.1.193), encoded by MetaCyc_GHHL_601_MONOMER.
- H(+) + NADPH + 2,5-diamino-4-hydroxy-6-(5-phosphonatoribosylamino)pyrimidine(3-) <-> 2,5-diamino-6-(1-D-ribitylamino)pyrimidin-4(3H)-one 5'-phosphate + NADP(+) in the intracellular. 2,5-diamino-6-(5-phospho-D-ribitylamino)pyrimidin-4(3H)-one:NADP+ 1'-oxidoreductase (EC 1.1.1.302), encoded by MmarC7_0593.
- H(+) + NADH(2-) + 2,5-diamino-4-hydroxy-6-(5-phosphonatoribosylamino)pyrimidine(3-) <-> 2,5-diamino-6-(1-D-ribitylamino)pyrimidin-4(3H)-one 5'-phosphate + NAD(+) in the intracellular. 2,5-diamino-6-(5-phospho-D-ribitylamino)pyrimidin-4(3H)-one:NAD+ 1'-oxidoreductase (EC 1.1.1.302), encoded by MmarC7_0593.
- 2 H(+) + flavin mononucleotide + NADPH <-> FMNH2 + NADP(+) in the intracellular. FMNH2:NADP+ oxidoreductase (EC 1.5.1.-, 1.5.1.29, 1.5.1.38, 1.5.1.39), encoded by MetaCyc_GHHL_159_MONOMER or MetaCyc_GHHL_416_MONOMER or MetaCyc_GHHL_1683_MONOMER or MetaCyc_GHHL_1832_MONOMER.
- H(+) + 1-deoxy-L-glycero-tetrulose 4-phosphate + formate <-> D-ribulose 5-phosphate(2-) in the intracellular. D-ribulose 5-phosphate formate-lyase (L-3,4-dihydroxybutan-2-one 4-phosphate-forming) (EC 4.1.99.12), encoded by MmarC7_1182 or MetaCyc_GHHL_1221_MONOMER.
- H(+) + flavin mononucleotide + ADP <-> riboflavin + ATP in the intracellular. ATP:riboflavin 5'-phosphotransferase (EC 2.7.1.26), encoded by MmarC7_1183 or MetaCyc_GHHL_1222_MONOMER.
- 3 H2O + GTP <-> 2 H(+) + 2-amino-5-formylamino-6-(1-D-ribosylamino)pyrimidin-4(3H)-one 5'-phosphate + 2 phosphate in the intracellular. GTP 8,9-hydrolase (phosphate-forming) (EC 3.5.4.29), encoded by MmarC7_1403 or MetaCyc_GHHL_1060_MONOMER or MetaCyc_GHHL_1448_MONOMER.
- H2O + 2-amino-5-formylamino-6-(1-D-ribosylamino)pyrimidin-4(3H)-one 5'-phosphate <-> H(+) + formate + 2,5-diamino-4-hydroxy-6-(5-phosphonatoribosylamino)pyrimidine(3-) in the intracellular. 2-amino-5-formylamino-6-(5-phospho-D-ribosylamino)pyrimidin-4(3H)-one amidohydrolase (EC 3.5.1.102), encoded by MmarC7_0980 or MetaCyc_GHHL_999_MONOMER.
- 3 H2O + GTP <-> 2 H(+) + diphosphate(3-) + formate + 2,5-diamino-4-hydroxy-6-(5-phosphonatoribosylamino)pyrimidine(3-) in the intracellular. GTP 7,8-8,9-dihydrolase (diphosphate-forming) (EC 3.5.4.25), encoded by MetaCyc_GHHL_1060_MONOMER.
- H(+) + ATP + flavin mononucleotide <-> diphosphate(3-) + FAD in the intracellular. ATP:FMN adenylyltransferase (EC 2.7.7.2), encoded by MmarC7_0190 or MetaCyc_GHHL_191_MONOMER.

Genes: MmarC7_1182, MetaCyc_GHHL_1221_MONOMER, MmarC7_1047, MetaCyc_GHHL_1076_MONOMER, MmarC7_1180, MetaCyc_GHHL_1219_MONOMER, MmarC7_1183, MetaCyc_GHHL_1222_MONOMER, MmarC7_0593, MmarC7_1403, MetaCyc_GHHL_1060_MONOMER, MetaCyc_GHHL_1448_MONOMER, MmarC7_0980, MetaCyc_GHHL_999_MONOMER, MmarC7_0190, MetaCyc_GHHL_191_MONOMER, MetaCyc_GHHL_159_MONOMER, MetaCyc_GHHL_416_MONOMER, MetaCyc_GHHL_1683_MONOMER, MetaCyc_GHHL_1832_MONOMER, MetaCyc_GHHL_601_MONOMER